Galactose metabolism in Saccharomyces cerevisiae S288C
Subsystem of The Consensus Genome-Scale Metabolic Model of Yeast (hongzhonglu/digital_cell_course), a genome-scale metabolic model of Saccharomyces cerevisiae S288C. It holds 6 reactions and 3 genes.

1. UTP-glucose-1-phosphate uridylyltransferase (r_1084), EC 2.7.7.9
   D-glucose 1-phosphate + H+ + UTP <-> diphosphate + UDP-D-glucose  (cytoplasm)
   Genes: YHL012W or UGP1
   Evidence: PMID 7588797
   KEGG R00289; MetaNetX MNXR143121
   Note: MetaNetX ID curated (PR #220)

2. ATP:alpha-D-galactose 1-phosphotransferase (r_4222)
   ATP + alpha-D-Galactose -> ADP + alpha-D-galactose 1-phosphate + H+  (cytoplasm)
   Genes: GAL3
   KEGG R01092; MetaNetX MNXR99985
   Note: added after new annotation (PR #142)

3. ATP:D-tagatose 6-phosphotransferase (r_4393), EC 2.7.1.101
   ATP + D-tagatose -> ADP + H+ + D-tagatofuranose 6-phosphate  (cytoplasm)
   KEGG R02927; MetaNetX MNXR107830
   Note: added after the Biolog update (PR #149); seed:rxn02094;D-tagatose_C Source

4. D-tagatose 6-phosphate 4-epimerase (r_4394)
   D-tagatofuranose 6-phosphate <-> D-fructose 6-phosphate  (cytoplasm)
   Note: added after the Biolog update (PR #149); D-tagatose_C Source

5. a-galactosidase (stachyose) (r_4585), EC 3.2.1.22
   H2O + stachyose -> D-galactose + raffinose  (cytoplasm)
   KEGG R03634; MetaNetX MNXR100010
   Note: metabolites observed in metabolomics data (PR #156)

6. stachyose synthase (r_4586), EC 2.4.1.-
   sucrose + stachyose -> 2 raffinose  (cytoplasm)
   MetaNetX MNXR122225
   Note: metabolites observed in metabolomics data (PR #156)

Genes: YHL012W, UGP1, GAL3